One subsystem of Model Exported from COBRA Toolbox (sybirg/S12_gem), a genome-scale metabolic model of an organism or community that the file does not name: 7 reactions and 12 genes.

1. fumarase;fumarate hydratase;fumarase C;fumarase A;fumarase B
   (S)-malate <=> fumarate + H2O  (unknownCompartment1)
   Genes: RPPX_RS04395 or RPPX_RS04625 or RPPX_RS16225

2. succinyl-CoA synthetase (ADP-forming);succinate-CoA ligase;Succinyl-CoA ligase;succinyl-CoA ligase
   ATP + coenzyme A + succinate <=> ADP + phosphate + succinyl-CoA  (unknownCompartment1)
   Genes: RPPX_RS01045 or RPPX_RS01050

3. malate dehydrogenase;malate dehydrogenase (NAD-linked);malate dehydrogenase (NAD)
   (S)-malate + NAD+ <=> NADH + oxaloacetate + H+  (unknownCompartment1)
   Genes: RPPX_RS05905

4. citrate synthase
   acetyl-CoA + oxaloacetate + H2O => citrate + coenzyme A + H+  (unknownCompartment1)
   Genes: RPPX_RS01090 or RPPX_RS18890

5. citrate hydro-lyase;citrate dehydratase;citrate hydro-lyase (cis-aconitate-forming);aconitase;aconitate hydratase;Cytoplasmic aconitate hydratase
   citrate <=> cis-aconitate + H2O  (unknownCompartment1)
   Genes: RPPX_RS17900 or RPPX_RS18895 or RPPX_RS18910

6. D-threo-isocitrate hydro-lyase (cis-aconitate-forming);aconitate hydratase;aconitase
   cis-aconitate + H2O <=> D-threo-isocitrate  (unknownCompartment1)
   Genes: RPPX_RS17900 or RPPX_RS18895 or RPPX_RS18910

7. isocitrate dehydrogenase;NADP-dependent isocitrate dehydrogenase;NADP+-dependent isocitrate dehydrogenase
   NADP+ + D-threo-isocitrate <=> 2-oxoglutarate + CO2 + NADPH  (unknownCompartment1)
   Genes: RPPX_RS00390

Genes: RPPX_RS04395, RPPX_RS04625, RPPX_RS16225, RPPX_RS01090, RPPX_RS18890, RPPX_RS17900, RPPX_RS18895, RPPX_RS18910, RPPX_RS00390, RPPX_RS01045, RPPX_RS01050, RPPX_RS05905

Subsystem: methylaspartate cycle